EMBL GEMs Bacteroides graminisolvens DSM 19988 JCM 15093: Valine, leucine, and isoleucine metabolism
Organism: Bacteroides graminisolvens DSM 19988 JCM 15093
15 reactions and 11 genes.
The model file names no subsystems; reactions are grouped by the subsystem or pathway that their identifiers have in BiGG, VMH, KEGG or MetaCyc, so a group may be only a fragment of its pathway.

1. Acetolactate synthase (ACLS), EC 2.2.1.6
   H+ + 2 Pyruvate → (S)-2-Acetolactate + CO2  (cytosol)
   Genes: WP_024997474.1 or (WP_024997473.1 and WP_024997474.1) or (WP_024997474.1 and WP_027318136.1)

2. Ketol-acid reductoisomerase (2,3-dihydroxy-3-methylbutanoate) (KARA1), EC 1.1.1.86
   (R)-2,3-Dihydroxy-3-methylbutanoate + NADP+ ⇌ (S)-2-Acetolactate + H+ + NADPH  (cytosol)

3. Dihydroxy-acid dehydratase (2,3-dihydroxy-3-methylbutanoate) (DHAD1), EC 4.2.1.9
   (R)-2,3-Dihydroxy-3-methylbutanoate → 3-Methyl-2-oxobutanoate + H2O  (cytosol)
   Genes: WP_024997475.1

4. 2-isopropylmalate synthase (IPPS), EC 2.3.3.13
   3-Methyl-2-oxobutanoate + Acetyl-CoA + H2O → 3-Carboxy-3-hydroxy-4-methylpentanoate + CoA + H+  (cytosol)
   Genes: WP_024997252.1 or WP_024997254.1

5. 2-isopropylmalate hydratase (IPPMIb), EC 4.2.1.33
   2-Isopropylmaleate + H2O ⇌ 3-Carboxy-3-hydroxy-4-methylpentanoate  (cytosol)
   Genes: WP_024997253.1 or (WP_024997253.1 and WP_027318154.1)

6. Valine transaminase (VALTA), EC 2.6.1.6
   2-Oxoglutarate + L-Valine ⇌ 3-Methyl-2-oxobutanoate + L-Glutamate  (cytosol)
   Genes: WP_024996670.1

7. Isoleucine transaminase (ILETA), EC 2.6.1.42
   2-Oxoglutarate + L-Isoleucine ⇌ (S)-3-Methyl-2-oxopentanoate + L-Glutamate  (cytosol)
   Genes: WP_024996670.1

8. Leucine transaminase (LEUTA), EC 2.6.1.67
   2-Oxoglutarate + L-Leucine ⇌ 4-Methyl-2-oxopentanoate + L-Glutamate  (cytosol)
   Genes: WP_024996670.1

9. 3-isopropylmalate dehydrogenase (IPMD), EC 1.1.1.85
   3-Carboxy-2-hydroxy-4-methylpentanoate + NAD+ → 3-Carboxy-4-methyl-2-oxopentanoate + H+ + NADH  (cytosol)
   Genes: WP_024997251.1

10. 2-Oxo-4-methyl-3-carboxypentanoate decarboxylation (OMCDC), EC 1.1.1.85
   3-Carboxy-4-methyl-2-oxopentanoate + H+ → 4-Methyl-2-oxopentanoate + CO2  (cytosol)
   Genes: none (spontaneous)

11. 3-isopropylmalate dehydratase (IPPMIa), EC 4.2.1.33
   3-Carboxy-2-hydroxy-4-methylpentanoate ⇌ 2-Isopropylmaleate + H2O  (cytosol)
   Genes: WP_024997253.1 or (WP_024997253.1 and WP_027318154.1)

12. L-threonine deaminase (THRD_L), EC 4.3.1.19
   L-Threonine → 2-Oxobutanoate + Ammonium  (cytosol)
   Genes: WP_024996385.1

13. 2-aceto-2-hydroxybutanoate synthase (ACHBS), EC 2.2.1.6
   2-Oxobutanoate + H+ + Pyruvate → (S)-2-Aceto-2-hydroxybutanoate + CO2  (cytosol)
   Genes: (WP_024997473.1 and WP_024997474.1) or (WP_024997474.1 and WP_027318136.1)

14. Ketol-acid reductoisomerase (2-Acetolactate) (KARA2), EC 1.1.1.86
   (S)-2-Aceto-2-hydroxybutanoate + H+ + NADPH ⇌ (R)-2,3-Dihydroxy-3-methylpentanoate + NADP+  (cytosol)

15. Dihydroxy-acid dehydratase (2,3-dihydroxy-3-methylpentanoate) (DHAD2), EC 4.2.1.9
   (R)-2,3-Dihydroxy-3-methylpentanoate → (S)-3-Methyl-2-oxopentanoate + H2O  (cytosol)
   Genes: WP_024997475.1